One subsystem of AGORA2 Cutibacterium acnes HL020PA1, a genome-scale metabolic model of Cutibacterium acnes HL020PA1, version 2.01: 5 reactions and 3 genes.

1. 2-Hydroxy-3-oxoadipate glyoxylate-lyase (carboxylating)
   2-Hydroxy-3-oxoadipate + CO2 <-> 2-Oxoglutarate + glyoxylate + H+  (cytosol)
   Genes: HMPREF9563_RS02660

2. Glyoxylate Oxidase
   glyoxylate + H2O + NAD+ -> 2 H+ + NADH + oxalate(2-)  (cytosol)
   Genes: WP_032505876.1
   MetaNetX MNXR100304

3. Ketohexokinase (D-Xylulose), EC 2.7.1.5
   ATP + D-xylulose -> ADP + H+ + D-Xylulose 1-phosphate  (cytosol)
   KEGG R01902; MetaNetX MNXR100937

4. D-Fructose 1-Phosphate D-Glyceraldehyde-3-Phosphate-Lyase, EC 4.1.2.19
   D-Xylulose 1-phosphate <-> Dihydroxyacetone phosphate + glycolaldehyde  (cytosol)
   KEGG R01785; MetaNetX MNXR99462

5. Phosphoglycolate Phosphatase, EC 3.1.3.18
   2-phosphonatoglycolate(3-) + H2O -> glycolate + phosphate  (cytosol)
   Genes: HMPREF9563_RS08325
   MetaNetX MNXR4193

Subsystem: Glyoxylate and dicarboxylate metabolism